AGORA2 Escherichia coli PA34: Sulfur metabolism
Organism: Escherichia coli PA34
7 reactions and 9 genes.

1. Sulfate adenyltransferase (SADT2), EC 2.7.7.4
   ATP + GTP + H2O + sulfate => 5-adenylyl sulfate(2-) + GDP + phosphate + Diphosphate  (cytosol)
   Genes: BD44_RS08120 and BD44_RS08125
   MetaNetX MNXR69878

2. Taurine dioxygenase (TAUDO), EC 1.14.11.17
   2-Oxoglutarate + O2 + Taurine => Aminoacetaldehyde + CO2 + H+ + Sulfite + Succinate  (cytosol)
   Genes: BD44_RS22290
   MetaNetX MNXR69939

3. sulfite reductase (NADPH2) (SULRi), EC 1.8.1.2
   5 H+ + 3 NADPH + Sulfite => 3 H2O + Hydrogen sulfide + 3 NADP+  (cytosol)
   Genes: 1005505.3.3649_14.peg or 1005505.3.3650_15.peg

4. Thiosulfate Sulfurtransferase (THSFST), EC 2.8.1.1
   hydrogen cyanide + thiosulfate(2-) <=> H+ + Sulfite + thiocyanate  (cytosol)
   Genes: BD44_RS04935
   MetaNetX MNXR68599

5. FMN-dependent monooxygenase taurine (TFMO2)
   Reduced FMN + O2 + Taurine => Aminoacetaldehyde + FMN + H2O + H+ + Sulfite  (cytosol)
   Genes: BD44_RS19350
   MetaNetX MNXR82821

6. AMP,sulfite:thioredoxin-disulfide oxidoreductase(adenosine-5-phosphosulfate-forming) (PAAMOR), EC 1.8.4.10
   H2O + Phosphoadenosine phosphosulfate + Reduced thioredoxin => AMP + 2 H+ + phosphate + Sulfite + Oxidized thioredoxin  (cytosol)
   Genes: unknown gene and BD44_RS08070
   MetaNetX MNXR81713

7. Thioredoxin reductase (EC 1.8.1.9) (TRDRr)
   H+ + NADPH + Oxidized thioredoxin <=> NADP+ + Reduced thioredoxin  (cytosol)
   Genes: BD44_RS19575
   MetaNetX MNXR84310

Genes: BD44_RS08070, BD44_RS08120, BD44_RS08125, 1005505.3.3649_14.peg, 1005505.3.3650_15.peg, BD44_RS22290, BD44_RS19350, BD44_RS04935, BD44_RS19575